Cardiolipin Biosynthesis CL(i-15:0/19:0/21:0/i-22:0) (SMP0245786)

Organism: Homo sapiens
Category: Metabolite Pathway / Metabolic

Description:
Cardiolipin (CL) is an important component of the inner mitochondrial membrane where it constitutes about 20% of the total lipid composition. It is essential for the optimal function of numerous enzymes that are involved in mitochondrial energy metabolism (Wikipedia). Cardiolipin biosynthesis occurs mainly in the mitochondria, but there also exists an alternative synthesis route for CDP-diacylglycerol that takes place in the endoplasmic reticulum. This second route may supplement this pathway. All membrane-localized enzymes are coloured dark green in the image. First, dihydroxyacetone phosphate (or glycerone phosphate) from glycolysis is used by the cytosolic enzyme glycerol-3-phosphate dehydrogenase [NAD(+)] to synthesize sn-glycerol 3-phosphate. Second, the mitochondrial outer membrane enzyme glycerol-3-phosphate acyltransferase esterifies an acyl-group to the sn-1 position of sn-glycerol 3-phosphate to form 1-acyl-sn-glycerol 3-phosphate (lysophosphatidic acid or LPA). Third, the enzyme 1-acyl-sn-glycerol-3-phosphate acyltransferase converts LPA into phosphatidic acid (PA or 1,2-diacyl-sn-glycerol 3-phosphate) by esterifying an acyl-group to the sn-2 position of the glycerol backbone. PA is then transferred to the inner mitochondrial membrane to continue cardiolipin synthesis. Fourth, magnesium-dependent phosphatidate cytidylyltransferase catalyzes the conversion of PA into CDP-diacylglycerol. Fifth, CDP-diacylglycerol--glycerol-3-phosphate 3-phosphatidyltransferase synthesizes phosphatidylglycerophosphate (PGP). Sixth, phosphatidylglycerophosphatase and protein-tyrosine phosphatase dephosphorylates PGP to form phosphatidylglycerol (PG). Last, cardiolipin synthase catalyzes the synthesis of cardiolipin by transferring a phosphatidyl group from a second CDP-diacylglycerol to PG. It requires a divalent metal cation cofactor.

Proteins:
Glycerol-3-phosphate dehydrogenase [NAD(+)], cytoplasmic (GPD1, P21695); 1-Acyl-sn-glycerol-3-phosphate acyltransferase epsilon (AGPAT5, Q9NUQ2); Phosphatidate cytidylyltransferase 2 (CDS2, O95674); CDP-diacylglycerol--glycerol-3-phosphate 3-phosphatidyltransferase, mitochondrial (PGS1, Q32NB8); Phosphatidylglycerophosphatase and protein-tyrosine phosphatase 1 (PTPMT1, Q8WUK0); Cardiolipin synthase (CRLS1, Q9UJA2); Glycerol-3-phosphate acyltransferase

Genes in the diagram:
GPAM

Metabolites:
Coenzyme A; Cytidine monophosphate; Cytidine triphosphate; Dihydroxyacetone phosphate; Glycerol 3-phosphate; Hydrogen Ion; Isopentadecanoyl-CoA; LysoPA(i-15:0/0:0); NAD; NADH; Nonadecanoyl-CoA; PG(16:0/16:0); Phosphate; Pyrophosphate; Water

Reactions among these elements:
1. Dihydroxyacetone phosphate + NADH => Glycerol 3-phosphate + NAD; catalyst: Glycerol-3-phosphate dehydrogenase [NAD(+)], cytoplasmic (GPD1)
2. Isopentadecanoyl-CoA + Glycerol 3-phosphate => Coenzyme A + LysoPA(i-15:0/0:0); catalyst: Glycerol-3-phosphate acyltransferase

References:
PMID 16678169, PMID 21173190, PMID 22409430, PMID 18238778, PMID 16460752, PMID 24549054, PMID 7772607, PMID 14702039, PMID 17974005